# De Novo Triacylglycerol Biosynthesis TG(18:2(9Z,12Z)/20:4(8Z,11Z,14Z,17Z)/22:4(7Z,10Z,13Z,16Z)) (SMP0066796, PW067806)

Organism: Mus musculus
Category: Metabolic

## Summary
A triglyceride (TG, triacylglycerol, TAG, or triacylglyceride) is an ester derived from glycerol and three fatty acids. Triglycerides are the main constituents of body fat in humans and other animals, as well as vegetable fat. They are also present in the blood to enable the bidirectional transference of adipose fat and blood glucose from the liver, and are a major component of human skin oils (Wikipedia). De novo biosynthesis of triglycerides is also known as the phosphatidic acid pathway, and it is mainly associated with the liver and adipose tissue. All membrane-localized enzymes are coloured dark green in the image. First, dihydroxyacetone phosphate (or glycerone phosphate) from glycolysis is used by the cytosolic enzyme glycerol-3-phosphate dehydrogenase [NAD(+)] to synthesize sn-glycerol 3-phosphate. Second, the mitochondrial outer membrane enzyme glycerol-3-phosphate acyltransferase esterifies an acyl-group to the sn-1 position of sn-glycerol 3-phosphate to form 1-acyl-sn-glycerol 3-phosphate (lysophosphatidic acid or LPA). The next three steps are localized to the endoplasmic reticulum membrane. The enzyme 1-acyl-sn-glycerol-3-phosphate acyltransferase converts LPA into phosphatidic acid (1,2-diacyl-sn-glycerol 3-phosphate) by esterifying an acyl-group to the sn-2 position of the glycerol backbone. Next, magnesium-dependent phosphatidate phosphatase catalyzes the conversion of phosphatidic acid into diacylglycerol. Last, the enzyme diacylglycerol O-acyltransferase synthesizes triacylglycerol from diacylglycerol and a fatty acyl-CoA.

## Steps
1. NADH + Dihydroxyacetone phosphate + Hydrogen Ion => NAD + Glycerol 3-phosphate; enzyme: Glycerol-3-phosphate dehydrogenase [NAD(+)], cytoplasmic (Gpd1)
2. Linoleoyl-CoA + Glycerol 3-phosphate => Coenzyme A + LPA(18:2(9Z,12Z)/0:0); enzyme: Glycerol-3-phosphate acyltransferase 1, mitochondrial (Gpam)
3. Transport: LPA(18:2(9Z,12Z)/0:0) [Mitochondrial Outer Membrane] => LPA(18:2(9Z,12Z)/0:0) [Endoplasmic Reticulum Membrane]
4. LPA(18:2(9Z,12Z)/0:0) + Eicosatetraenoyl-CoA => Coenzyme A + PA(18:2(9Z,12Z)/20:4(8Z,11Z,14Z,17Z)); enzyme: 1-acyl-sn-glycerol-3-phosphate acyltransferase beta (Agpat2)
5. Water + PA(18:2(9Z,12Z)/20:4(8Z,11Z,14Z,17Z)) => DG(18:2(9Z,12Z)/20:4(8Z,11Z,14Z,17Z)/0:0) + Phosphate; enzyme: Phosphatidate phosphatase LPIN1 (Lpin1)
6. DG(18:2(9Z,12Z)/20:4(8Z,11Z,14Z,17Z)/0:0) + Adrenoyl-CoA => Coenzyme A + TG(18:2(9Z,12Z)/20:4(8Z,11Z,14Z,17Z)/22:4(7Z,10Z,13Z,16Z)); enzyme: Diacylglycerol O-acyltransferase 1 (Dgat1)

## Linked pathways
Glycolysis via Dihydroxyacetone phosphate

## Proteins
Diacylglycerol O-acyltransferase 1 (Dgat1, Q9Z2A7); Glycerol-3-phosphate acyltransferase 1, mitochondrial (Gpam, Q61586); Phosphatidate phosphatase LPIN1 (Lpin1, Q91ZP3); 1-acyl-sn-glycerol-3-phosphate acyltransferase beta (Agpat2, Q8K3K7); Glycerol-3-phosphate dehydrogenase [NAD(+)], cytoplasmic (Gpd1, P13707)

## Metabolites
Adrenoyl-CoA; Coenzyme A; DG(18:2(9Z,12Z)/20:4(8Z,11Z,14Z,17Z)/0:0); Dihydroxyacetone phosphate; Eicosatetraenoyl-CoA; Glycerol 3-phosphate; Hydrogen Ion; LPA(18:2(9Z,12Z)/0:0); Linoleoyl-CoA; NAD; NADH; PA(18:2(9Z,12Z)/20:4(8Z,11Z,14Z,17Z)); Phosphate; TG(18:2(9Z,12Z)/20:4(8Z,11Z,14Z,17Z)/22:4(7Z,10Z,13Z,16Z)); Water